Pyrimidine synthesis in Escherichia coli KTE41
Subsystem of AGORA2 Escherichia coli KTE41, a genome-scale metabolic model of Escherichia coli KTE41, version 2.01. It holds 23 reactions and 17 genes.

reaction | equation | compartment | EC | gene rule | PMID
CBPS: Carbamoyl-Phosphate Synthase (Glutamine-Hydrolysing) | 2 ATP + L-glutamine + H2O + Bicarbonate -> 2 ADP + Carbamoyl phosphate + L-glutamate + 2 H+ + phosphate | cytosol | 6.3.5.5 | 1169358.3.512_4.peg or 1169358.3.513_1.peg | -
ASPCT: aspartate carbamoyltransferase | L-aspartate + Carbamoyl phosphate -> N-Carbamoyl-L-aspartate + H+ + phosphate | cytosol | 2.1.3.2 | 1169358.3.334_5.peg | -
DHORTS: Dihydroorotase | (S)-dihydroorotate + H2O <-> N-Carbamoyl-L-aspartate + H+ | cytosol | 3.5.2.3 | 1169358.3.1742_6.peg | -
CTPS2: CTP Synthase (Glutamine) | ATP + L-glutamine + H2O + UTP -> ADP + CTP + L-glutamate + 2 H+ + phosphate | cytosol | 6.3.4.2 | 1169358.3.3520_19.peg | -
DHORD2: dihydoorotic acid dehydrogenase (quinone8) | (S)-dihydroorotate + Ubiquinone-8 -> Orotate + Ubiquinol-8 | cytosol | 1.3.5.2 | 1169358.3.1616_12.peg | -
OROTPT: Orotidine-5-phosphate pyrophosphate phosphoribosyltransferase | Orotate + 5-Phospho-alpha-D-ribose 1-diphosphate -> Orotidine 5-phosphate + Diphosphate | cytosol | 2.4.2.10 | 1169358.3.4511_13.peg | -
OMPDC: Orotidine-5-Phosphate Decarboxylase | H+ + Orotidine 5-phosphate -> CO2 + UMP | cytosol | 4.1.1.23 | 1169358.3.2010_14.peg | -
DHORD5: dihydroorotic acid (menaquinone-8) | (S)-dihydroorotate + Menaquinone 8 -> Menaquinol 8 + Orotate | cytosol | 1.3.5.2 | 1169358.3.1616_12.peg | -
URIK1: Uridine Kinase (ATP:Uridine) | ATP + Uridine -> ADP + H+ + UMP | cytosol | 2.7.1.213, 2.7.1.48 | WGC_RS09910 | -
URIK10: cytidine kinase (dCTP:Cytidine) | Cytidine + dCTP -> CMP + dCDP + H+ | cytosol | 2.7.1.48 | WGC_RS09910 | -
URIK11: cytidine kinase (dUTP:Cytidine) | Cytidine + dUTP -> CMP + dUDP + H+ | cytosol | 2.7.1.48 | WGC_RS09910 | -
URIK12: cytidine kinase (dATP:Cytidine) | Cytidine + dATP -> CMP + dADP + H+ | cytosol | 2.7.1.48 | WGC_RS09910 | -
URIK13: cytidine kinase (dGTP:Cytidine) | Cytidine + dGTP -> CMP + dGDP + H+ | cytosol | 2.7.1.48 | WGC_RS09910 | -
URIK14: cytidine kinase (dTTP:Cytidine) | Cytidine + dTTP -> CMP + dTDP + H+ | cytosol | 2.7.1.48 | WGC_RS09910 | -
URIK2: uridine kinase (GTP:Uridine) | GTP + Uridine -> GDP + H+ + UMP | cytosol | 2.7.1.48 | WGC_RS09910 | -
URIK3: uridine kinase (ITP:Uridine) | ITP(3-) + Uridine -> H+ + IDP(3-) + UMP | cytosol | 2.7.1.48 | WGC_RS09910 | -
URIK4: uridine kinase (UTP:Uridine) | Uridine + UTP -> H+ + UDP + UMP | cytosol | 2.7.1.48 | WGC_RS09910 | -
URIK5: uridine kinase (dCTP:Uridine) | dCTP + Uridine -> dCDP + H+ + UMP | cytosol | 2.7.1.48 | WGC_RS09910 | -
URIK6: uridine kinase (dUTP:Uridine) | dUTP + Uridine -> dUDP + H+ + UMP | cytosol | 2.7.1.48 | WGC_RS09910 | -
URIK7: uridine kinase (dATP:Uridine) | dATP + Uridine -> dADP + H+ + UMP | cytosol | 2.7.1.48 | WGC_RS09910 | -
URIK8: uridine kinase (dGTP:Uridine) | dGTP + Uridine -> dGDP + H+ + UMP | cytosol | 2.7.1.48 | WGC_RS09910 | -
URIK9: uridine kinase (dTTP:Uridine) | dTTP + Uridine -> dTDP + H+ + UMP | cytosol | 2.7.1.48 | WGC_RS09910 | -
YUMPS: yUMP synthetase | alpha-D-Ribose 5-phosphate + uracil <-> H2O + Pseudouridine 5-phosphate | cytosol | 4.2.1.70 | (WGC_RS04690 and WGC_RS08675) or (WGC_RS14695 and WGC_RS07420 and WGC_RS20615 and WGC_RS14940 and WGC_RS13860 and WGC_RS09360) | -

Genes: 1169358.3.334_5.peg, 1169358.3.512_4.peg, 1169358.3.513_1.peg, 1169358.3.3520_19.peg, 1169358.3.1616_12.peg, 1169358.3.1742_6.peg, 1169358.3.2010_14.peg, 1169358.3.4511_13.peg, WGC_RS09910, WGC_RS04690, WGC_RS08675, WGC_RS14695, WGC_RS07420, WGC_RS20615, WGC_RS14940, WGC_RS13860, WGC_RS09360